Synthesis and degradation of ketone bodies in Lacticaseibacillus rhamnosus GG
Subsystem of 568703.30 (emmamglass/ProbioticsAndWomensHealth), a genome-scale metabolic model of Lacticaseibacillus rhamnosus GG. It holds 3 reactions and 3 genes.
The model file names no subsystems; reactions are grouped by the subsystem or pathway that their identifiers have in BiGG, VMH, KEGG or MetaCyc, so a group may be only a fragment of its pathway.
Identifiers like lrh:LGG_01837 are KEGG genes, often of other species, which seem to stand in for this genome's matching genes.

reaction | equation | compartment | EC | gene rule | PMID
rxn30395_c: Hydroxymethylglutaryl Coa Synthase, Mitochondrial | Acetoacetyl-CoA + H2O + Acetyl-CoA → HMG-CoA + CoA + H+ | cytosol | 2.3.3.10, 4.1.3.5 | lrh:LGG_01837 | -
rxn34633_c: 3-Hydroxybutanoate:Nad+ Oxidoreductase, Glyoxysome | (R)-3-Hydroxybutanoate + NAD ⇌ NADH + H+ + Acetoacetate | cytosol | 1.1.1.30 | cdc:CD196_2520 | -
rxn00995_c: Acetoacetate Carboxy-Lyase (Acetone-Forming) | H+ + Acetoacetate → CO2 + Acetone | cytosol | 4.1.1.4 | lrh:LGG_00705 | -